One subsystem of zeta_proteobacterium_SCGC_AB-604-B04_SEED_model (sandialabs/RetSynth), a genome-scale metabolic model of an organism or community that the file does not name: 10 reactions and 13 genes.
The model file names no subsystems; reactions are grouped by the subsystem or pathway that their identifiers have in BiGG, VMH, KEGG or MetaCyc, so a group may be only a fragment of its pathway.

reaction | equation | compartment | EC | gene rule | PMID
L-1-Pyrroline-5-carboxylate:NAD+ oxidoreductase | 2 H2O + NAD + 1-Pyrroline-5-carboxylate ⇌ H+ + NADH + L-Glutamate | cytosol_0 | 1.5.1.12 | kb|g.29782.CDS.94 | -
L-Glutamate:ammonia ligase (ADP-forming) | ATP + NH3 + L-Glutamate → H+ + Phosphate + L-Glutamine + ADP | cytosol_0 | 6.3.1.2 | kb|g.29782.CDS.566 | -
L-Glutamine:D-fructose-6-phosphate aminotransferase (hexose | D-fructose-6-phosphate + L-Glutamine ⇌ L-Glutamate + D-Glucosamine phosphate | cytosol_0 | 2.6.1.16 | kb|g.29782.CDS.265 | -
L-Aspartate:2-oxoglutarate aminotransferase | L-Aspartate + 2-Oxoglutarate ⇌ Oxaloacetate + L-Glutamate | cytosol_0 | 2.6.1.1 | kb|g.29782.CDS.277 | -
L-Glutamate:NADP+ oxidoreductase (transaminating) | NADP + 2 L-Glutamate ⇌ H+ + 2-Oxoglutarate + L-Glutamine + NADPH | cytosol_0 | 1.4.1.13 | kb|g.29782.CDS.342 and kb|g.29782.CDS.871 | -
L-Glutamate:NAD+ oxidoreductase (deaminating) | H2O + NAD + L-Glutamate ⇌ H+ + NH3 + NADH + 2-Oxoglutarate | cytosol_0 | 1.4.1.4 | kb|g.29782.CDS.1052 | -
L-aspartate:L-glutamine amido-ligase (AMP-forming) | ATP + H2O + L-Aspartate + L-Glutamine → AMP + L-Asparagine + PPi + L-Glutamate | cytosol_0 | 6.3.5.4 | kb|g.29782.CDS.537 or kb|g.29782.CDS.884 or kb|g.29782.CDS.707 | -
L-Aspartic acid:oxygen oxidoreductase (deaminating) | L-Aspartate + H2O + O2 → Oxaloacetate + NH3 + H2O2 | cytosol_0 | 1.4.3.16 | kb|g.29782.CDS.668 | -
L-Citrulline:L-aspartate ligase (AMP-forming) | ATP + L-Aspartate + Citrulline ⇌ AMP + L-Argininosuccinate + PPi | cytosol_0 | 6.3.4.5 | kb|g.29782.CDS.170 | -
L-Alanine:NAD+ oxidoreductase (deaminating) | H2O + NAD + L-Alanine ⇌ H+ + Pyruvate + NH3 + NADH | cytosol_0 | 1.4.1.1 | kb|g.29782.CDS.724 | -

Genes: kb|g.29782.CDS.94, kb|g.29782.CDS.566, kb|g.29782.CDS.668, kb|g.29782.CDS.265, kb|g.29782.CDS.277, kb|g.29782.CDS.170, kb|g.29782.CDS.342, kb|g.29782.CDS.871, kb|g.29782.CDS.724, kb|g.29782.CDS.1052, kb|g.29782.CDS.537, kb|g.29782.CDS.884, kb|g.29782.CDS.707

Subsystem: Alanine, aspartate and glutamate metabolism